One subsystem of target_model_temp_malcoa (kaist-sbml/gem), a genome-scale metabolic model of an organism or community that the file does not name: 7 reactions and 25 genes.

1. L-alanine dehydrogenase, EC 1.4.1.1
   L-Alanine + H2O + Nicotinamide adenine dinucleotide => Nicotinamide adenine dinucleotide - reduced + H+ + Ammonium + Pyruvate  (cytoplasm)
   Genes: SVEN_RS06890

2. L-alanine transaminase, EC 2.6.1.2
   L-Alanine + 2-Oxoglutarate <=> Pyruvate + L-Glutamate  (cytoplasm)
   Genes: SVEN_RS23155 or SVEN_RS07920 or SVEN_RS21525

3. 3-Aminopropanoate:2-oxoglutarate aminotransferase
   beta-Alanine + 2-Oxoglutarate <=> Malonate semialdehyde + L-Glutamate  (cytoplasm)
   Genes: SVEN_RS27175 or SVEN_RS05725 or SVEN_RS26385 or SVEN_RS31975 or SVEN_RS34995 or SVEN_RS24265 or SVEN_RS01080 or SVEN_RS16710 or SVEN_RS26500 or SVEN_RS30585 or SVEN_RS22390 or SVEN_RS27175 or SVEN_RS05725 or SVEN_RS26385 or SVEN_RS31975 or SVEN_RS33555 or SVEN_RS34995 or SVEN_RS04090 or SVEN_RS16710 or SVEN_RS26500 or SVEN_RS30585 or SVEN_RS22390

4. aspartate transaminase, EC 2.6.1.1
   2-Oxoglutarate + L-Aspartate <=> L-Glutamate + Oxaloacetate  (cytoplasm)
   Genes: SVEN_RS23155 or SVEN_RS07920 or SVEN_RS21525 or SVEN_RS16920

5. alanine racemase, EC 5.1.1.1
   L-Alanine <=> D-Alanine  (cytoplasm)
   Genes: SVEN_RS21960

6. asparagine synthase (glutamine-hydrolysing), EC 6.3.5.4
   L-Aspartate + ATP + H2O + L-Glutamine => L-Glutamate + Diphosphate + AMP + H+ + L-Asparagine  (cytoplasm)
   Genes: SVEN_RS03145 or SVEN_RS20365 or SVEN_RS35625

7. L-aspartate oxidase, EC 1.4.3.16, 1.4.3.2
   O2 + H2O + L-Aspartate => Ammonium + Hydrogen peroxide + Oxaloacetate  (cytoplasm)
   Genes: SVEN_RS15990 or SVEN_RS22500 or SVEN_RS23600

Subsystem: Alanine and Aspartate Metabolism